2702.334 (emmamglass/bacterialvaginosis_interactions): Vitamin B6 metabolism
Organism: Gardnerella vaginalis
3 reactions and 2 genes.
The model file names no subsystems; reactions are grouped by the subsystem or pathway that their identifiers have in BiGG, VMH, KEGG or MetaCyc, so a group may be only a fragment of its pathway.
Identifiers like gva:HMPREF0424_0214 are KEGG genes, often of other species, which seem to stand in for this genome's matching genes.

reaction | equation | compartment | EC | gene rule | PMID
PYRIDOXINE-4-DEHYDROGENASE-RXN | Pyridoxol + NADP <-> Pyridoxal + NADPH + H+ | cytosol | 1.1.1.65 | gva:HMPREF0424_0214 | -
ATP:pyridoxal 5'-phosphotransferase | ATP + Pyridoxal <-> Pyridoxal phosphate + ADP + H+ | cytosol | 2.7.1.35 | - | -
O-Phospho-4-hydroxy-L-threonine phospho-lyase (adding water) | 4-(Phosphonooxy)-threonine + H2O -> 4-Hydroxy-L-threonine + Phosphate | cytosol | 4.2.3.1 | gva:HMPREF0424_1019 | -

Genes: gva:HMPREF0424_0214, gva:HMPREF0424_1019